Glycolysis / Gluconeogenesis in Gardnerella vaginalis
Subsystem of 2702.468 (emmamglass/bacterialvaginosis_interactions), a genome-scale metabolic model of Gardnerella vaginalis. It holds 17 reactions and 21 genes.
The model file names no subsystems; reactions are grouped by the subsystem or pathway that their identifiers have in BiGG, VMH, KEGG or MetaCyc, so a group may be only a fragment of its pathway.
The model names genes by KEGG entries, such as gva:HMPREF0424_0114. These are probably homologs, not this organism's own genes.

1. 1,6-Diphosphofructose aldolase (rxn38097_c), EC 4.1.2.13
   1,6-di-O-phosphonato-beta-D-fructofuranose ⇌ Glycerone-phosphate + Glyceraldehyde3-phosphate  (cytosol)
   Genes: gva:HMPREF0424_0114

2. Triosephosphate Isomerase (rxn33035_c), EC 5.3.1.1
   Glyceraldehyde3-phosphate ⇌ Glycerone-phosphate  (cytosol)
   Genes: tgy:X802_05030 or gva:HMPREF0424_0907

3. 3-phosphoglyceraldehyde dehydrogenase (rxn38113_c), EC 1.2.1.12, 1.2.1.59
   NAD + Phosphate + Glyceraldehyde3-phosphate ⇌ NADH + H+ + 1,3-Bisphospho-D-glycerate  (cytosol)
   Genes: gva:HMPREF0424_0471

4. 3-PGK (rxn38257_c), EC 2.7.2.3
   ATP + 3-Phosphoglycerate ⇌ 1,3-Bisphospho-D-glycerate + ADP  (cytosol)
   Genes: gvg:HMPREF0421_20767 or dsd:GD606_04755

5. 2-Phospho-D-glycerate 2,3-phosphomutase (rxn35234_c), EC 5.4.2.1, 5.4.2.11, 5.4.2.12
   3-Phosphoglycerate ⇌ 2-Phospho-D-glycerate  (cytosol)
   Genes: bcho:BcFMB_06125 or gvg:HMPREF0421_20538 or mib:UY43_C0001G0586 or bths:CNY62_11350

6. 14-3-2-protein (rxn37953_c), EC 4.2.1.11
   2-Phospho-D-glycerate ⇌ H2O + Phosphoenolpyruvate  (cytosol)
   Genes: gva:HMPREF0424_0662

7. ATP:pyruvate 2-O-phosphotransferase (rxn35242_c), EC 2.7.1.40
   ADP + Phosphoenolpyruvate + H+ ⇌ ATP + Pyruvate  (cytosol)
   Genes: gva:HMPREF0424_0607

8. pyruvate dehydrogenase E1 component alpha subunit (rxn31361_c), EC 1.2.4.1, 2.2.1.6, 4.1.1.1
   Pyruvate + TPP + H+ → CO2 + 2-Hydroxyethyl-ThPP  (cytosol)
   Genes: gva:HMPREF0424_1043

9. (S)-Lactate:NAD+ oxidoreductase (rxn34240_c), EC 1.1.1.27
   L-Lactate + NAD ⇌ NADH + Pyruvate + H+  (cytosol)
   Genes: gvh:HMPREF9231_0845

10. Phosphoglucomutase (rxn33867_c), EC 5.4.2.2, 5.4.2.5
   Glucose-1-phosphate ⇌ D-glucose-6-phosphate  (cytosol)
   Genes: gva:HMPREF0424_0298 or salx:SALLE_v1c03860

11. Glucose-6-Phosphate Isomerase (rxn34220_c), EC 5.1.3.15, 5.3.1.9
   D-glucose-6-phosphate ⇌ beta-D-Glucose 6-phosphate  (cytosol)
   Genes: sniv:SFSGTM_15350 or gva:HMPREF0424_0343

12. Glucokinase (rxn33404_c), EC 2.7.1.1, 2.7.1.2
   ATP + beta-D-Glucose ⇌ ADP + H+ + beta-D-Glucose 6-phosphate  (cytosol)
   Genes: gvh:HMPREF9231_0053

13. Glucose-6-Phosphate Isomerase (rxn33486_c), EC 5.3.1.9
   beta-D-Glucose 6-phosphate ⇌ D-fructose-6-phosphate  (cytosol)
   Genes: sniv:SFSGTM_15350 or gva:HMPREF0424_0343

14. Alpha-D-Glucose-1-Phosphate Phosphohydrolase (rxn15095_c), EC 3.1.3.10
   H2O + Glucose-1-phosphate → Phosphate + ALPHA-D-GLUCOSE  (cytosol)
   Genes: gvh:HMPREF9231_1023

15. ATP:alpha-D-glucose 6-phosphotransferase (rxn38359_c), EC 2.7.1.1, 2.7.1.2
   ATP + ALPHA-D-GLUCOSE ⇌ ADP + H+ + 6-O-phosphonato-alpha-D-glucopyranose  (cytosol)
   Genes: gvh:HMPREF9231_0053

16. RXN-6182 (rxn38399_c), EC 5.3.1.9
   6-O-phosphonato-alpha-D-glucopyranose ⇌ 6-O-phosphonato-beta-D-fructofuranose  (cytosol)
   Genes: sniv:SFSGTM_15350 or gva:HMPREF0424_0343

17. ALCOHOL-DEHYDROG-RXN (rxn38034_c), EC 1.1.1.1, 1.1.1.71
   Ethanol + NAD ⇌ NADH + H+ + Acetaldehyde  (cytosol)
   Genes: gva:HMPREF0424_0254

Genes: tgy:X802_05030, gva:HMPREF0424_0907, gva:HMPREF0424_0114, bcho:BcFMB_06125, gvg:HMPREF0421_20538, mib:UY43_C0001G0586, bths:CNY62_11350, gvg:HMPREF0421_20767, dsd:GD606_04755, gva:HMPREF0424_0298, salx:SALLE_v1c03860, gvh:HMPREF9231_0053, gva:HMPREF0424_0607, sniv:SFSGTM_15350, gva:HMPREF0424_0343, gvh:HMPREF9231_1023, gva:HMPREF0424_0254, gva:HMPREF0424_0471, gva:HMPREF0424_0662, gva:HMPREF0424_1043, gvh:HMPREF9231_0845